One subsystem of ecoli (jotech/gapseq), a genome-scale metabolic model of an organism or community that the file does not name: 3 reactions and 2 genes.

reaction | equation | compartment | EC | gene rule | PMID
rxn03894 | 4-Hydroxybenzoate + all-trans-Hexaprenyl diphosphate -> PPi + H+ + 3-Hexaprenyl-4-hydroxybenzoate | cytosol | 2.5.1.39 | NP_418464.1 | -
solanesyl-diphosphate:4-hydroxybenzoate nonaprenyltransferase | 4-Hydroxybenzoate + Solanesyl diphosphate -> PPi + H+ + Nonaprenyl-4-hydroxybenzoate | cytosol | 2.5.1.39 | NP_418464.1 | -
Phenylacrylic acid decarboxylase | H+ + Nonaprenyl-4-hydroxybenzoate -> CO2 + 2-nonaprenylphenol | cytosol | 4.1.1.98 | NP_418285.1 | -

Genes: NP_418464.1, NP_418285.1

Subsystem: plastoquinol-9 biosynthesis II